Nostoc-punctiforme (paromita98/RECONSTRUCTION-OF-GENOME-SCALE-METABOLIC-MODEL): phenylethylamine degradation I
Organism: Nostoc punctiforme
19 reactions and 3 genes.

- H2O + O2 + Tryptamine → H2O2 + NH3 + Indoleacetaldehyde in the cytosol. Tryptamine:oxygen oxidoreductase(deaminating)(flavin-containing) (EC 1.4.3.22), encoded by NC_010628_1_6115569_6113656. KEGG R02173; MetaNetX MNXR104952.
- H2O + O2 + Tyramine → H2O2 + NH3 + 4-Hydroxyphenylacetaldehyde in the cytosol. Tyramine:oxygen oxidoreductase(deaminating)(flavin-containing) (EC 1.4.3.21, 1.4.3.4, 1.4.3.9), encoded by NC_010628_1_6115569_6113656. KEGG R02382; MetaNetX MNXR104996.
- H2O + O2 + Aminoacetone → H2O2 + NH3 + 2-Oxopropanal in the cytosol. Aminoacetone:oxygen oxidoreductase(deaminating)(flavin-containing) (EC 1.4.3.21, 1.4.3.4, 1.4.3.9), encoded by NC_010628_1_6115569_6113656. KEGG R02529; MetaNetX MNXR95149.
- H2O + O2 + Arterenol → H2O2 + NH3 + 3,4-Dihydroxymandelaldehyde in the cytosol. 4-[(1R)-2-Amino-1-hydroxyethyl]-1,2-benzenediol:oxygen oxidoreductase(deaminating)(flavin-containing) (EC 1.4.3.21, 1.4.3.4, 1.4.3.9), encoded by NC_010628_1_6115569_6113656. KEGG R02532; MetaNetX MNXR94988.
- H2O + O2 + Phenethylamine → H2O2 + NH3 + alpha-Tolualdehyde in the cytosol. Phenethylamine:oxygen oxidoreductase (deaminating) (EC 1.4.3.21, 1.4.3.4, 1.4.3.9), encoded by NC_010628_1_6115569_6113656. KEGG R02613; MetaNetX MNXR102461.
- H2O + NAD + alpha-Tolualdehyde ⇌ H+ + NADH + PACT in the cytosol. Phenylacetaldehyde:NAD+ oxidoreductase (EC 1.2.1.39), encoded by NC_010628_1_1438397_1439881 or NC_010628_1_6551287_6552795. KEGG R02536; MetaNetX MNXR95743.
- H2O + O2 + Serotonin → H2O2 + NH3 + 5-Hydroxyindoleacetaldehyde in the cytosol. 5-Hydroxytryptamine:oxygen oxidoreductase(deaminating)(flavin-containing) (EC 1.4.3.21, 1.4.3.4, 1.4.3.9), encoded by NC_010628_1_6115569_6113656. KEGG R02908; MetaNetX MNXR95082.
- H2O + O2 + L-Adrenaline → H2O2 + 3,4-Dihydroxymandelaldehyde + Methanamine in the cytosol. 4-[(1R)-1-Hydroxy-2-(methylamino)ethyl]-1,2-benzenediol:oxygen oxidoreductase(deaminating)(flavin-containing) (EC 1.4.3.21, 1.4.3.4, 1.4.3.9), encoded by NC_010628_1_6115569_6113656. KEGG R02919; MetaNetX MNXR107825.
- H2O + O2 + N-Acetylputrescine → H2O2 + NH3 + N4-Acetylaminobutanal in the cytosol. N-Acetylputrescine:oxygen oxidoreductase(deaminating)(flavin-containing) (EC 1.4.3.21, 1.4.3.4, 1.4.3.9), encoded by NC_010628_1_6115569_6113656. KEGG R04025; MetaNetX MNXR95900.
- H2O + O2 + Dopamine → H2O2 + NH3 + Protocatechuatealdehyde in the cytosol. 4-(2-Aminoethyl)-1,2-benzenediol:oxygen oxidoreductase(deaminating)(flavin-containing) (EC 1.4.3.21, 1.4.3.4, 1.4.3.9), encoded by NC_010628_1_6115569_6113656. KEGG R04300; MetaNetX MNXR94989.
- H2O + O2 + 3-Methylhistamine → H2O2 + NH3 + Methylimidazoleacetaldehyde in the cytosol. N-Methylhistamine:oxygen oxidoreductase (deaminating) (copper-containing) (EC 1.4.3.21, 1.4.3.4, 1.4.3.9), encoded by NC_010628_1_6115569_6113656. KEGG R04674; MetaNetX MNXR109037.
- H2O + O2 + 3-Methoxytyramine → H2O2 + NH3 + 3-Methoxy-4-hydroxyphenylacetaldehyde in the cytosol. 3-Methoxytyramine:oxygen oxidoreductase (deaminating) (copper-containing) (EC 1.4.3.21, 1.4.3.4, 1.4.3.9), encoded by NC_010628_1_6115569_6113656. KEGG R04890; MetaNetX MNXR94931.
- H2O + O2 + L-Normetanephrine → H2O2 + NH3 + 3-Methoxy-4-hydroxyphenylglycolaldehyde in the cytosol. L-Normetanephrine:oxygen oxidoreductase (deaminating) (copper-containing) (EC 1.4.3.21, 1.4.3.4, 1.4.3.9), encoded by NC_010628_1_6115569_6113656. KEGG R04893; MetaNetX MNXR109198.
- H2O + O2 + L-Metanephrine → H2O2 + Methanamine + 3-Methoxy-4-hydroxyphenylglycolaldehyde in the cytosol. L-Metanephrine:oxygen oxidoreductase (deaminating) (flavin-containing) (EC 1.4.3.21, 1.4.3.4, 1.4.3.9), encoded by NC_010628_1_6115569_6113656. KEGG R04894; MetaNetX MNXR109199.
- O2 + 3-Hydroxykynurenamine → H2O2 + NH3 + Quinoline-4,8-diol in the cytosol. 3-Hydroxykynurenamine:oxygen oxidoreductase(deaminating)(flavin-containing) (EC 1.4.3.21, 1.4.3.4, 1.4.3.9), encoded by NC_010628_1_6115569_6113656. KEGG R04907; MetaNetX MNXR94907.
- O2 + 5-Hydroxykynurenamine → H2O2 + NH3 + Quinoline-4,6-diol in the cytosol. 5-Hydroxykynurenamine:oxygen oxidoreductase(deaminating)(flavin-containing) (EC 1.4.3.21, 1.4.3.4, 1.4.3.9), encoded by NC_010628_1_6115569_6113656.
- H2O + O2 + Didemethylcitalopram → H2O2 + NH3 + Citalopram aldehyde in the cytosol. didemethylcitalopram:oxygen oxidoreductase(deaminating)(flavin-containing) (EC 1.4.3.21, 1.4.3.4, 1.4.3.9), encoded by NC_010628_1_6115569_6113656. KEGG R08348; MetaNetX MNXR97217.
- H2O + O2 + Citalopram → H2O2 + Citalopram aldehyde + (CH3)2NH in the cytosol. Citalopram:oxygen oxidoreductase(deaminating)(flavin-containing) (EC 1.4.3.21, 1.4.3.4, 1.4.3.9), encoded by NC_010628_1_6115569_6113656. KEGG R08346; MetaNetX MNXR111897.
- H2O + O2 + Demethylcitalopram → H2O2 + Methanamine + Citalopram aldehyde in the cytosol. Demethylcitalopram:oxygen oxidoreductase(deaminating)(flavin-containing) (EC 1.4.3.21, 1.4.3.4, 1.4.3.9), encoded by NC_010628_1_6115569_6113656. KEGG R08347; MetaNetX MNXR111898.

Genes: NC_010628_1_6115569_6113656, NC_010628_1_1438397_1439881, NC_010628_1_6551287_6552795